bsubtilis (hollowjellyfish0405/GEM-Analysis-gapseq-AlphaGEM-Zebrafish): 3-chlorotoluene degradation II
Organism: an organism or community that the file does not name
8 reactions and 13 genes.

- H2O + NAD + p-Hydroxybenzaldehyde <-> 2 H+ + NADH + 4-Hydroxybenzoate in the cytosol. 4-hydroxybenzaldehyde:NAD+ oxidoreductase (EC 1.2.1.28), encoded by sp_O06478_O06478 or sp_O34660_O34660 or sp_P39634_P39634 or sp_P42236_P42236 or sp_P42412_P42412 or sp_P71016_P71016 or sp_P94358_P94358 or sp_P94391_P94391 or sp_P94428_P94428.
- H2O + NAD + Benzaldehyde <-> 2 H+ + NADH + Benzoate in the cytosol. Benzaldehyde:NAD+ oxidoreductase (EC 1.2.1.28), encoded by sp_O06478_O06478 or sp_O34660_O34660 or sp_P39634_P39634 or sp_P42236_P42236 or sp_P42412_P42412 or sp_P71016_P71016 or sp_P94358_P94358 or sp_P94391_P94391 or sp_P94428_P94428.
- NAD + 2-phenylethanol <-> H+ + NADH + alpha-Tolualdehyde in the cytosol. Phenylethylalcohol:NAD+ oxidoreductase (EC 1.1.1.1), encoded by sp_C0SPA5_C0SPA5 or sp_P71017_P71017.
- NAD + Tyrosol <-> H+ + NADH + 4-Hydroxyphenylacetaldehyde in the cytosol. 4-Hydroxyphenylethanol:NAD+ oxidoreductase (EC 1.1.1.1), encoded by sp_C0SPA5_C0SPA5 or sp_P71017_P71017.
- H2O + NADP + p-Tolualdehyde <-> 2 H+ + NADPH + Toluate in the cytosol. p-Methylbenzaldehyde:NADP+ oxidoreductase (EC 1.2.1.28), encoded by sp_O06478_O06478 or sp_O34660_O34660 or sp_P39616_P39616 or sp_P42236_P42236 or sp_P42412_P42412 or sp_P46329_P46329 or sp_P71016_P71016 or sp_P94358_P94358 or sp_P94391_P94391 or sp_P94428_P94428.
- H2O + NADP + o-Tolualdehyde <-> 2 H+ + NADPH + o-Toluate in the cytosol. rxn03934 (EC 1.2.1.28), encoded by sp_O06478_O06478 or sp_O34660_O34660 or sp_P39616_P39616 or sp_P42236_P42236 or sp_P42412_P42412 or sp_P46329_P46329 or sp_P71016_P71016 or sp_P94358_P94358 or sp_P94391_P94391 or sp_P94428_P94428.
- H2O + NADP + m-Tolualdehyde <-> 2 H+ + NADPH + m-toluate in the cytosol. rxn03935 (EC 1.2.1.28), encoded by sp_O06478_O06478 or sp_O34660_O34660 or sp_P39616_P39616 or sp_P42236_P42236 or sp_P42412_P42412 or sp_P46329_P46329 or sp_P71016_P71016 or sp_P94358_P94358 or sp_P94391_P94391 or sp_P94428_P94428.
- H2O + NAD + 3-Hydroxybenzaldehyde <-> 2 H+ + NADH + 3-Hydroxybenzoate in the cytosol. 3-hydroxybenzaldehyde:NAD+ oxidoreductase (EC 1.2.1.28), encoded by sp_O06478_O06478 or sp_O34660_O34660 or sp_P39634_P39634 or sp_P42236_P42236 or sp_P42412_P42412 or sp_P71016_P71016 or sp_P94358_P94358 or sp_P94391_P94391 or sp_P94428_P94428.